Path2Models BMID000000140731: Glycine, serine and threonine metabolism
Organism: Mycoplasma synoviae (strain 53)
5 reactions and 5 genes.
The model assigns no subsystems; reactions are grouped by the KEGG pathway of their KEGG reaction, so a group may be only a fragment of its pathway. Arrows are two-way because the pipeline did not curate directions.

reaction | equation | compartment | EC | gene rule | PMID
MNXR4195_i: 2-Phospho-D-glycerate 2,3-phosphomutase | 3-phospho-D-glycerate ⇌ 2-phospho-D-glycerate | intracellular | 5.4.2.1, 5.4.2.4 | MS53_0656 or MetaCyc_GH37_681_MONOMER | -
MNXR2572_i: dihydrolipoylprotein:NAD+ oxidoreductase | H(+) + NADH(2-) + lipoylprotein ⇌ dihydrolipoylprotein + NAD(+) | intracellular | 1.8.1.4 | MS53_0275 | -
MNXR55550_i: S-aminomethyldihydrolipoylprotein:(6S)-tetrahydrofolate aminomethyltransferase (ammonia-forming) | NH4(+) + dihydrolipoylprotein + (6R)-5,10-methylenetetrahydrofolate ⇌ (6S)-5,6,7,8-tetrahydrofolate + S(8)-aminomethyldihydrolipoylprotein | intracellular | 2.1.2.10 | MS53_0305 | -
MNXR2619_i: 5,10-Methylenetetrahydrofolate:glycine hydroxymethyltransferase | (6R)-5,10-methylenetetrahydrofolate + H2O + glycine ⇌ L-serine + (6S)-5,6,7,8-tetrahydrofolate | intracellular | 2.1.2.1 | MS53_0305 or MetaCyc_GH37_308_MONOMER | -
MNXR5465_i: L-Serine:glyoxylate aminotransferase | L-serine + glyoxylate ⇌ glycine + 3-hydroxypyruvate | intracellular | 2.6.1.45 | MS53_0305 | -